Alternate Carbon and Nitrogen source, D Amino acids Metabolism in an organism or community that the file does not name
Subsystem of SRR9205540.asm1 (Gibbons-Lab/2021_microbiome_course_data), a genome-scale metabolic model of an organism or community that the file does not name. It holds 3 reactions and 1 gene.
The model file names no subsystems; reactions are grouped by the subsystem or pathway that their identifiers have in BiGG, VMH, KEGG or MetaCyc, so a group may be only a fragment of its pathway.

1. Cysteine racemase (DLCYSR)
   L-Cysteine ⇌ D-Cysteine  (cytosol)
   Genes: k141_65_40

2. Methionine racemase (DLMETR)
   L-Methionine ⇌ D-Methionine  (cytosol)
   Genes: k141_65_40

3. D Amino acid dehydrogenase  D met (DAAD4)
   Flavin adenine dinucleotide oxidized + H2O + D-Methionine → 2-keto-4-methylthiobutyrate + Flavin adenine dinucleotide reduced + Ammonium  (cytosol)